One subsystem of Path2Models BMID000000142279, a genome-scale metabolic model of Taylorella equigenitalis 14/56: 3 reactions and 4 genes.
The model assigns no subsystems; reactions are grouped by the KEGG pathway of their KEGG reaction, so a group may be only a fragment of its pathway. Arrows are two-way because the pipeline did not curate directions.

reaction | equation | compartment | EC | gene rule | PMID
D-alanine:D-alanine ligase (ADP-forming) | H(+) + D-alanyl-D-alanine + ADP + phosphate <=> 2 D-alanine zwitterion + ATP | intracellular | 6.3.2.4 | KUK_0726 | -
D-Alanine:2-oxoglutarate aminotransferase | pyruvate + D-glutamate <=> D-alanine zwitterion + 2-oxoglutarate | intracellular | 2.6.1.21 | KUK_1069 | -
alanine racemase | D-alanine zwitterion <=> L-alanine zwitterion | intracellular | 5.1.1.1 | KUK_1002 or KUK_1286 | -

Genes: KUK_0726, KUK_1069, KUK_1002, KUK_1286

Subsystem: D-Alanine metabolism